Butanoate metabolism in Lactobacillus rhamnosus LMS2-1
Subsystem of AGORA 1.03 Lactobacillus rhamnosus LMS2-1, a genome-scale metabolic model of Lactobacillus rhamnosus LMS2-1. It holds 3 reactions and 2 genes.

1. acetolactate decarboxylase (ACLDC), EC 4.1.1.5
   (S)-2-Acetolactate + H+ → (R)-Acetoin + CO2  (cytosol)
   Genes: 525361.3.peg.2556

2. succinate-semialdehyde dehydrogenase (NAD), reversible (SSALxr)
   H2O + NAD+ + Succinic semialdehyde ⇌ 2 H+ + NADH + Succinate  (cytosol)
   Genes: 525361.3.peg.2722

3. succinate-semialdehyde dehydrogenase (NADP), reversible (SSALyr)
   H2O + NADP+ + Succinic semialdehyde ⇌ 2 H+ + NADPH + Succinate  (cytosol)
   Genes: 525361.3.peg.2722